Glycerophospholipid metabolism - Rhizobium sp. N1341
KEGG pathway rhn00564
Organism: Rhizobium sp. N1341 (Prokaryotes > Bacteria > Alphaproteobacteria > Rhizobium)
The steps and any description are KEGG's general ones. This genome's genes are matched to them by orthology.
Class: Metabolism > Lipid metabolism

Phosphatidylcholine (PC) biosynthesis, PE => PC (module M00091, complete in this genome)
(1) Phosphatidylethanolamine => Phosphatidyl-N-methylethanolamine. S-Adenosyl-L-methionine + Phosphatidylethanolamine <=> S-Adenosyl-L-homocysteine + Phosphatidyl-N-methylethanolamine (R02056, EC 2.1.1.17). Catalysed by phosphatidylethanolamine/phosphatidyl-N-methylethanolamine N-methyltransferase: AMJ98_CH00330, AMJ98_CH00464, AMJ98_CH01241.
(2) Phosphatidyl-N-methylethanolamine => Phosphatidyl-N-dimethylethanolamine. S-Adenosyl-L-methionine + Phosphatidyl-N-methylethanolamine <=> S-Adenosyl-L-homocysteine + Phosphatidyl-N-dimethylethanolamine (R03424, EC 2.1.1.71). Catalysed by phosphatidylethanolamine/phosphatidyl-N-methylethanolamine N-methyltransferase: AMJ98_CH00330, AMJ98_CH00464, AMJ98_CH01241.
(3) Phosphatidyl-N-dimethylethanolamine => Phosphatidylcholine. S-Adenosyl-L-methionine + Phosphatidyl-N-dimethylethanolamine <=> S-Adenosyl-L-homocysteine + Phosphatidylcholine (R01320, EC 2.1.1.71). Catalysed by phosphatidylethanolamine/phosphatidyl-N-methylethanolamine N-methyltransferase: AMJ98_CH00330, AMJ98_CH00464, AMJ98_CH01241.

Phosphatidylethanolamine (PE) biosynthesis, PA => PS => PE (module M00093, complete in this genome)
(1) Phosphatidate => CDP-diacylglycerol. CTP + Phosphatidate <=> Diphosphate + CDP-diacylglycerol (R01799, EC 2.7.7.41). Catalysed by phosphatidate cytidylyltransferase: cdsA (AMJ98_CH01980), AMJ98_PE00210.
(2) CDP-diacylglycerol => Phosphatidylserine. CDP-diacylglycerol + L-Serine <=> CMP + Phosphatidylserine (R01800, EC 2.7.8.8). Catalysed by CDP-diacylglycerol---serine O-phosphatidyltransferase: pssA (AMJ98_CH01453).
(3) Phosphatidylserine => Phosphatidylethanolamine. Phosphatidylserine <=> Phosphatidylethanolamine + CO2 (R02055, EC 4.1.1.65). Catalysed by phosphatidylserine decarboxylase: psd (AMJ98_CH01454).

Further reactions
  Phosphatidylcholine => Phosphatidate. Phosphatidylcholine + H2O <=> Phosphatidate + Choline (R01310, EC 3.1.4.4). Catalysed by phospholipase D1/2: AMJ98_PE00333.
  1,2-Diacyl-sn-glycerol => Phosphatidate. ATP + 1,2-Diacyl-sn-glycerol <=> ADP + Phosphatidate (R02240, EC 2.7.1.107). Catalysed by diacylglycerol kinase (ATP): dgkA (AMJ98_CH02501).
  1,2-Diacyl-sn-glycerol => Diacylglycerylhomoserine. 1,2-Diacyl-sn-glycerol + S-Adenosyl-L-methionine <=> Diacylglycerylhomoserine + 5'-Methylthioadenosine (R09072). Catalysed by S-adenosylmethionine-diacylglycerol 3-amino-3-carboxypropyl transferase: AMJ98_CH03033.
  Diacylglycerylhomoserine => Diacylglyceryl-N,N,N-trimethylhomoserine. Diacylglycerylhomoserine + 3 S-Adenosyl-L-methionine <=> Diacylglyceryl-N,N,N-trimethylhomoserine + 3 S-Adenosyl-L-homocysteine (R09073). Catalysed by S-adenosylmethionine-diacylgycerolhomoserine-N-methlytransferase: AMJ98_CH03034.
  sn-Glycero-3-phosphocholine => sn-Glycerol 3-phosphate + Choline. sn-Glycero-3-phosphocholine + H2O <=> Choline + sn-Glycerol 3-phosphate (R01030, EC 3.1.4.46). Catalysed by glycerophosphoryl diester phosphodiesterase: AMJ98_CH01201, AMJ98_CH02911, AMJ98_PB00111, AMJ98_PE00230.
  sn-Glycerol 3-phosphate <=> Glycerone phosphate. sn-Glycerol 3-phosphate + NAD+ <=> Glycerone phosphate + NADH + H+ (R00842, EC 1.1.1.94). Catalysed by glycerol-3-phosphate dehydrogenase (NAD(P)+): gpsA (AMJ98_CH04131).
  1-Acyl-sn-glycerol 3-phosphate => Phosphatidate. Phosphatidate + CoA <=> 1-Acyl-sn-glycerol 3-phosphate + Acyl-CoA (R02241, EC 2.3.1.51). Catalysed by 1-acyl-sn-glycerol-3-phosphate acyltransferase: AMJ98_CH04029.
  sn-Glycerol 3-phosphate <=> Glycerone phosphate. sn-Glycerol 3-phosphate + NADP+ <=> Glycerone phosphate + NADPH + H+ (R00844, EC 1.1.1.94). Catalysed by glycerol-3-phosphate dehydrogenase (NAD(P)+): gpsA.
  sn-Glycerol 3-phosphate <=> Glycerone phosphate. sn-Glycerol 3-phosphate + FAD <=> Glycerone phosphate + FADH2 (R00848, EC 1.1.5.3). Catalysed by glycerol-3-phosphate dehydrogenase: glpD (AMJ98_PE00131).
  sn-Glycerol 3-phosphate => 1-Acyl-sn-glycerol 3-phosphate. Acyl phosphate + sn-Glycerol 3-phosphate <=> 1-Acyl-sn-glycerol 3-phosphate + Orthophosphate (R12241, EC 2.3.1.275). Catalysed by acyl phosphate:glycerol-3-phosphate acyltransferase: plsY-1 (AMJ98_CH00975), plsY-2 (AMJ98_CH01670).
  Phosphatidylethanolamine => Phosphatidate. Phosphatidylethanolamine + H2O <=> Ethanolamine + Phosphatidate (R02051, EC 3.1.4.4). Catalysed by phospholipase D1/2: AMJ98_PE00333.
  sn-Glycero-3-phosphoethanolamine => Ethanolamine + sn-Glycerol 3-phosphate. sn-Glycero-3-phosphoethanolamine + H2O <=> Ethanolamine + sn-Glycerol 3-phosphate (R01470, EC 3.1.4.46). Catalysed by glycerophosphoryl diester phosphodiesterase: AMJ98_CH01201, AMJ98_CH02911, AMJ98_PB00111, AMJ98_PE00230.
  2-Acyl-sn-glycero-3-phosphoethanolamine => Phosphatidylethanolamine. Acyl-[acyl-carrier protein] + 2-Acyl-sn-glycero-3-phosphoethanolamine <=> Acyl-carrier protein + Phosphatidylethanolamine (R04864, EC 2.3.1.40). Catalysed by acyl-[acyl-carrier-protein]-phospholipid O-acyltransferase / long-chain-fatty-acid--[acyl-carrier-protein] ligase: aas (AMJ98_CH01045).
  CDP-diacylglycerol => Phosphatidylglycerophosphate. CDP-diacylglycerol + sn-Glycerol 3-phosphate <=> CMP + Phosphatidylglycerophosphate (R01801, EC 2.7.8.5). Catalysed by CDP-diacylglycerol---glycerol-3-phosphate 3-phosphatidyltransferase: pgsA (AMJ98_CH01520).
  Phosphatidylglycerol => Cardiolipin. 2 Phosphatidylglycerol <=> Cardiolipin + Glycerol (R07390, EC 2.7.8.-). Catalysed by cardiolipin synthase A/B: cls (AMJ98_PD00238).
  CDP-diacylglycerol => Phosphatidylcholine. CDP-diacylglycerol + Choline <=> CMP + Phosphatidylcholine (R05794, EC 2.7.8.24). Catalysed by phosphatidylcholine synthase: pcs (AMJ98_CH02131).

Other genes on the map
  AMJ98_CH03795: lysophospholipase protein [K01048; EC 3.1.1.5]

Compounds on the reference map, across all species
Acyl-CoA; L-Serine; Acetaldehyde; sn-Glycerol 3-phosphate; Glycerone phosphate; Choline; Phosphatidylcholine; Ethanolamine; CDP-diacylglycerol; CDP-choline; Phosphatidylglycerol; Ethanolamine phosphate; Phosphatidylethanolamine; Phosphatidate; CDP-glycerol; CDP-ethanolamine; Choline phosphate; sn-Glycerol 1-phosphate; 1,2-Diacyl-sn-glycerol; sn-Glycero-3-phosphocholine; 1-Acyl-sn-glycerol 3-phosphate; 1-Phosphatidyl-D-myo-inositol; N-Methylethanolamine phosphate; sn-Glycero-3-phosphoethanolamine; Phosphatidyl-N-methylethanolamine; Acetylcholine; Phosphatidylserine; Acylglycerone phosphate; 1-Acylglycerophosphoinositol; L-Serine-phosphoethanolamine; Phosphatidylglycerophosphate; 2-Acyl-sn-glycerol 3-phosphate; 1-Acyl-sn-glycero-3-phosphocholine; 2-Acyl-sn-glycero-3-phosphocholine; Phosphatidyl-N-dimethylethanolamine; 1-Acyl-sn-glycero-3-phosphoethanolamine; 3-(O-Geranylgeranyl)-sn-glycerol 1-phosphate; 2,3-Bis-(O-geranylgeranyl)-sn-glycerol 1-phosphate; 2-Acyl-sn-glycero-3-phosphoethanolamine; 2-Acyl-sn-glycero-3-phosphoserine; Aminoacyl-phosphatidylglycerol; Cardiolipin; Triethanolamine; Diethanolamine; Phosphodimethylethanolamine; CDP-2,3-bis-(O-geranylgeranyl)-sn-glycerol; 1-Acyl-sn-glycero-3-phosphoserine; 1-Acyl-sn-glycero-3-phosphoglycerol; Monolysocardiolipin; Diacylglycerylhomoserine; Diacylglyceryl-N,N,N-trimethylhomoserine; 2,3-Bis-(O-geranylgeranyl)-sn-glycero-1-phospho-L-serine; 2,3-Bis-(O-phytanyl)-sn-glycerol 1-phosphate; Heptaprenylglyceryl phosphate; Heptaprenylglycerol; Diacetylheptaprenylglycerol

Modules complete in this genome
  Phosphatidylcholine (PC) biosynthesis, PE => PC (M00091)
  Phosphatidylethanolamine (PE) biosynthesis, PA => PS => PE (M00093)

Related pathways
  Glycolysis / Gluconeogenesis; Glycine, serine and threonine metabolism; Glycerolipid metabolism; Inositol phosphate metabolism; Pyruvate metabolism
